Benzoate degradation in Enterococcus faecalis DENG1
Subsystem of 1287066.3 (emmamglass/Bacterial_Pathogens_GENRE_Database), a genome-scale metabolic model of Enterococcus faecalis DENG1. It holds 8 reactions and 7 genes.
The model file names no subsystems; reactions are grouped by the subsystem or pathway that their identifiers have in BiGG, VMH, KEGG or MetaCyc, so a group may be only a fragment of its pathway.
The model names genes by KEGG entries, such as efl:EF62_2759. These are probably homologs, not this organism's own genes.

1. Catechol:oxygen 2,3-oxidoreductase(decyclizing), EC 1.13.11.2
   Catechol + O2 → 2-Hydroxymuconic semialdehyde + H+  (cytosol)
   Genes: efl:EF62_2759 or efa:EF0656

2. 2,3-dihydroxybenzenesulfonate 2,3-dioxygenase, EC 1.13.11.2
   3-Sulfocatechol + H2O + O2 → Sulfite + 2-Hydroxymuconate + 2 H+  (cytosol)
   Genes: efl:EF62_2759 or efa:EF0656

3. 4-oxalocrotonate tautomerase, EC 5.3.2.-, 5.3.2.6
   2-Hydroxymuconate ⇌ 4-Oxalocrotonate  (cytosol)
   Genes: efa:EF2859

4. 4-Carboxymuconolactone carboxy-lyase, EC 4.1.1.44
   4-Carboxymuconolactone + H+ → 3-oxoadipate-enol-lactone + CO2  (cytosol)
   Genes: llj:LG36_0836

5. 4-Carboxymethylbut-3-en-4-olide enol-lactonohydrolase, EC 3.1.1.24
   3-oxoadipate-enol-lactone + H2O ⇌ 3-Oxoadipate + H+  (cytosol)
   Genes: pre:PCA10_17250

6. 2,5-Dihydro-5-oxofuran-2-acetate lyase (decyclizing), EC 5.5.1.1
   cis,cis-Muconate + H+ ⇌ (+)-Muconolactone  (cytosol)
   Genes: psuu:Psuf_018500

7. 4-Carboxy-2-Hydroxymuconate Semialdehyde Hemiacetal:Nadp+ 2-Oxidoreductase, EC 1.1.1.312, 1.2.1.45
   2-Hydroxy-2-hydropyrone-4,6-dicarboxylate + NADP ⇌ 2-Pyrone-4,6-dicarboxylate + NADPH + H+  (cytosol)
   Genes: aaw:AVL56_08855

8. 2-Hydroxy-2-hydropyrone-4,6-dicarboxylate:NAD+ 6-oxidoreductase, EC 1.1.1.312, 1.2.1.45
   2-Hydroxy-2-hydropyrone-4,6-dicarboxylate + NAD ⇌ NADH + H+ + 2-Pyrone-4,6-dicarboxylate  (cytosol)
   Genes: aaw:AVL56_08855